One subsystem of GCF_964251365.1 (pascalaldo/bigg_models_data), a genome-scale metabolic model of an organism or community that the file does not name: 4 reactions and 5 genes.
The model file names no subsystems; reactions are grouped by the subsystem or pathway that their identifiers have in BiGG, VMH, KEGG or MetaCyc, so a group may be only a fragment of its pathway.

1. Galactose-6-phosphate isomerase
   D-Galactose 6-phosphate ⇌ D-Tagatose 6-phosphate  (cytosol)
   Genes: CLOINNGCF_964251365_02215 and CLOINNGCF_964251365_20840

2. CT6PT
   CTP + D-Tagatose 6-phosphate → CDP + H+ + D-Tagatose 1,6-biphosphate  (cytosol)
   Genes: CLOINNGCF_964251365_04940

3. UT6PT
   D-Tagatose 6-phosphate + UTP → H+ + D-Tagatose 1,6-biphosphate + UDP  (cytosol)
   Genes: CLOINNGCF_964251365_04940

4. Aldose 1-epimerase (galactose), EC 5.1.3.3
   Beta D-Galactose → D-Galactose  (cytosol)
   Genes: CLOINNGCF_964251365_13435 or CLOINNGCF_964251365_16360

Genes: CLOINNGCF_964251365_04940, CLOINNGCF_964251365_02215, CLOINNGCF_964251365_20840, CLOINNGCF_964251365_13435, CLOINNGCF_964251365_16360

Subsystem: Galactose metabolism